One subsystem of Gut microbiome atlas model msp_0321, a genome-scale metabolic model of [Clostridium] sp. CAG:411 (metagenomic species pangenome msp_0321): 10 reactions.
The model file names no subsystems; reactions are grouped by the subsystem or pathway that their identifiers have in BiGG, VMH, KEGG or MetaCyc, so a group may be only a fragment of its pathway.

1. ATP:4-amino-5-hydroxymethyl-2-methylpyrimidine 5-phosphotransferase, EC 2.7.1.49
   ATP + Toxopyrimidine -> ADP + 4-Amino-5-phosphomethyl-2-methylpyrimidine  (cytosol)

2. ATP:4-amino-2-methyl-5-phosphomethylpyrimidine phosphotransferase, EC 2.7.4.7
   ATP + 4-Amino-5-phosphomethyl-2-methylpyrimidine <-> ADP + 4-Amino-2-methyl-5-diphosphomethylpyrimidine  (cytosol)

3. 2-Methyl-4-amino-5-hydroxymethylpyrimidine-diphosphate:4-methyl-5-, EC 2.5.1.3
   H+ + 4-Methyl-5--2-phosphoethyl-thiazole + 4-Amino-2-methyl-5-diphosphomethylpyrimidine <-> PPi + Thiamine phosphate  (cytosol)

4. thiamin phosphatase, extracellular, EC 3.1.3.-, 3.1.3.2
   H2O + Thiamine phosphate -> Phosphate + H+ + Thiamin  (cytosol)

5. ATP:thiamin pyrophosphotransferase, EC 2.7.6.2
   ATP + Thiamin -> AMP + TPP  (cytosol)

6. Thiamin diphosphate phosphohydrolase, EC 3.6.1.15
   H2O + TPP -> Phosphate + H+ + Thiamine phosphate  (cytosol)

7. ATP:thiamin pyrophosphotransferase, EC 2.7.4.15, 2.7.6.2
   ATP + TPP <-> ADP + Thiamin triphosphate  (cytosol)

8. ATP:4-methyl-5-(2-hydroxyethyl)-thiazole 2-phosphotransferase, EC 2.7.1.50
   ATP + 4-Methyl-5--2-hydroxyethyl-thiazole -> ADP + 4-Methyl-5--2-phosphoethyl-thiazole  (cytosol)

9. 1-Deoxy-D-xylulose-5-phosphate pyruvate-lyase (carboxylating), EC 2.2.1.7
   Pyruvate + H+ + Glyceraldehyde3-phosphate -> CO2 + 1-deoxy-D-xylulose5-phosphate  (cytosol)

10. L-cysteine:[ThiI] sulfurtransferase, EC 2.8.1.7
   L-Cysteine + C15811 <-> L-Alanine + C15812  (cytosol)

Subsystem: Thiamine metabolism